Gut microbiome atlas model msp_0431: Reactions with no subsystem (part 2 of 3)
Organism: [Eubacterium] sp. CAG:274 (metagenomic species pangenome msp_0431)
534 reactions.

170. 1-tetradec-7-enoyl-sn-glycerol 3-phosphate O-acyltransferase (n-C14:1), EC 2.3.1.51
   Tetradecenoyl-ACP + 1-tetradec-7-enoyl-sn-glycerol 3-phosphate <=> ACP + 1,2-ditetradec-7-enoyl-sn-glycerol 3-phosphate  (cytosol)

171. 1-octadec-7-enoyl-sn-glycerol 3-phosphate O-acyltransferase (n-C18:1), EC 2.3.1.51
   Octadecenoyl-ACP + 1-octadec-11-enoyl-sn-glycerol 3-phosphate <=> ACP + 1,2-dioctadec-11-enoyl-sn-glycerol 3-phosphate  (cytosol)

172. glycerol-3-phosphate acyltransferase (C14:1), EC 2.3.1.15
   Glycerol-3-phosphate + Tetradecenoyl-ACP <=> ACP + 1-tetradec-7-enoyl-sn-glycerol 3-phosphate  (cytosol)

173. glycerol-3-phosphate acyltransferase (C18:1), EC 2.3.1.15
   Glycerol-3-phosphate + Octadecenoyl-ACP <=> ACP + 1-octadec-11-enoyl-sn-glycerol 3-phosphate  (cytosol)

174. Lysophospholipase L1 (2-acylglycerophosphotidate, n-C18:1) (periplasm), EC 3.1.1.5
   H2O + 1-octadec-11-enoyl-sn-glycerol 3-phosphate => H+ + Glycerol-3-phosphate + octadecenoate  (cytosol)

175. glycerol-3-phosphate acyltransferase (C14:0), EC 2.3.1.15
   Glycerol-3-phosphate + Myristoyl-ACP => ACP + 1-tetradecanoyl-sn-glycerol 3-phosphate  (cytosol)

176. Lysophospholipase L1 (2-acylglycerophosphotidate, n-C14:0) (periplasm), EC 3.1.1.5
   H2O + 1-tetradecanoyl-sn-glycerol 3-phosphate => H+ + Glycerol-3-phosphate + Myristic acid  (cytosol)

177. glycerol-3-phosphate acyltransferase (C16:0), EC 2.3.1.15
   Glycerol-3-phosphate + Palmitoyl-ACP => ACP + 1-hexadecanoyl-sn-glycerol 3-phosphate  (cytosol)

178. 1-hexadecanoyl-sn-glycerol 3-phosphate O-acyltransferase (n-C16:0), EC 2.3.1.51
   Palmitoyl-ACP + 1-hexadecanoyl-sn-glycerol 3-phosphate => ACP + 1,2-dihexadecanoyl-sn-glycerol 3-phosphate  (cytosol)

179. Phosphatidate phosphatase (n-C16:0), EC 3.1.3.4
   H2O + 1,2-dihexadecanoyl-sn-glycerol 3-phosphate => Phosphate + H+ + 1,2-Diacyl-sn-glycerol dihexadecanoyl  (cytosol)

180. diacylglycerol kinase (n-C16:0), EC 2.7.1.107
   ATP + 1,2-Diacyl-sn-glycerol dihexadecanoyl => ADP + 1,2-dihexadecanoyl-sn-glycerol 3-phosphate  (cytosol)

181. Lysophospholipase L1 (2-acylglycerophosphotidate, n-C16:0) (periplasm), EC 3.1.1.5
   H2O + 1-hexadecanoyl-sn-glycerol 3-phosphate => H+ + Glycerol-3-phosphate + Palmitate  (cytosol)

182. glycerol-3-phosphate acyltransferase (C16:1), EC 2.3.1.15
   Glycerol-3-phosphate + Hexadecenoyl-ACP => ACP + 1-hexadec-9-enoyl-sn-glycerol 3-phosphate  (cytosol)

183. 1-hexadec-7-enoyl-sn-glycerol 3-phosphate O-acyltransferase (n-C16:1), EC 2.3.1.51
   Hexadecenoyl-ACP + 1-hexadec-9-enoyl-sn-glycerol 3-phosphate => ACP + 1,2-dihexadec-9-enoyl-sn-glycerol 3-phosphate  (cytosol)

184. Phosphatidate phosphatase (n-C16:1), EC 3.1.3.4
   H2O + 1,2-dihexadec-9-enoyl-sn-glycerol 3-phosphate => Phosphate + H+ + 1,2-Diacyl-sn-glycerol dihexadec-9-enoyl  (cytosol)

185. diacylglycerol kinase (n-C16:1), EC 2.7.1.107
   ATP + 1,2-Diacyl-sn-glycerol dihexadec-9-enoyl => ADP + 1,2-dihexadec-9-enoyl-sn-glycerol 3-phosphate  (cytosol)

186. Lysophospholipase L1 (2-acylglycerophosphotidate, n-C16:1) (periplasm), EC 3.1.1.5
   H2O + 1-hexadec-9-enoyl-sn-glycerol 3-phosphate => H+ + Glycerol-3-phosphate + hexadecenoate  (cytosol)

187. glycerol-3-phosphate acyltransferase (C18:0), EC 2.3.1.15
   Glycerol-3-phosphate + Octadecanoyl-ACP => ACP + 1-octadecanoyl-sn-glycerol 3-phosphate  (cytosol)

188. 1-octadecanoyl-sn-glycerol 3-phosphate O-acyltransferase (n-C18:0), EC 2.3.1.51
   Octadecanoyl-ACP + 1-octadecanoyl-sn-glycerol 3-phosphate => ACP + 1,2-dioctadecanoyl-sn-glycerol 3-phosphate  (cytosol)

189. Phosphatidate phosphatase (n-C18:0), EC 3.1.3.4
   H2O + 1,2-dioctadecanoyl-sn-glycerol 3-phosphate => Phosphate + H+ + 1,2-Diacyl-sn-glycerol dioctadecanoyl  (cytosol)

190. diacylglycerol kinase (n-C18:0), EC 2.7.1.107
   ATP + 1,2-Diacyl-sn-glycerol dioctadecanoyl => ADP + 1,2-dioctadecanoyl-sn-glycerol 3-phosphate  (cytosol)

191. Lysophospholipase L1 (2-acylglycerophosphotidate, n-C18:0) (periplasm), EC 3.1.1.5
   H2O + 1-octadecanoyl-sn-glycerol 3-phosphate => H+ + Glycerol-3-phosphate + ocdca  (cytosol)

192. palmitoyl-glycerol-3-phosphate O-acyltransferase, EC 2.3.1.15
   Glycerol-3-phosphate + Palmitoyl-CoA => CoA + 1-hexadecanoyl-sn-glycerol 3-phosphate  (cytosol)

193. palmitoyl-1-acylglycerol-3-phosphate O-acyltransferase, EC 2.3.1.51
   Palmitoyl-CoA + 1-hexadecanoyl-sn-glycerol 3-phosphate => CoA + 1,2-dihexadecanoyl-sn-glycerol 3-phosphate  (cytosol)

194. isoheptadecanoyl-glycerol-3-phosphate O-acyltransferase, EC 2.3.1.15
   Glycerol-3-phosphate + fa11coa => CoA + 1-isoheptadecanoyl-sn-glycerol 3-phosphate  (cytosol)

195. isoheptadecanoyl-1-acylglycerol-3-phosphate O-acyltransferase, EC 2.3.1.51
   fa11coa + 1-isoheptadecanoyl-sn-glycerol 3-phosphate => CoA + 1,2-diisoheptadecanoyl-sn-glycerol 3-phosphate  (cytosol)

196. isoheptadecanoyl-phosphatidic acid phosphatase, EC 3.1.3.4
   H2O + 1,2-diisoheptadecanoyl-sn-glycerol 3-phosphate => Phosphate + H+ + 1,2-Diisoheptadecanoyl-sn-glycerol  (cytosol)

197. isoheptadecanoyl-Diacylglycerol kinase, EC 2.7.1.107
   ATP + 1,2-Diisoheptadecanoyl-sn-glycerol => ADP + 1,2-diisoheptadecanoyl-sn-glycerol 3-phosphate  (cytosol)

198. anteisoheptadecanoyl-glycerol-3-phosphate O-acyltransferase, EC 2.3.1.15
   Glycerol-3-phosphate + fa12coa => CoA + 1-anteisoheptadecanoyl-sn-glycerol 3-phosphate  (cytosol)

199. anteisoheptadecanoyl-1-acylglycerol-3-phosphate O-acyltransferase, EC 2.3.1.51
   fa12coa + 1-anteisoheptadecanoyl-sn-glycerol 3-phosphate => CoA + 1,2-dianteisoheptadecanoyl-sn-glycerol 3-phosphate  (cytosol)

200. anteisoheptadecanoyl-phosphatidic acid phosphatase, EC 3.1.3.4
   H2O + 1,2-dianteisoheptadecanoyl-sn-glycerol 3-phosphate => Phosphate + H+ + 1,2-Dianteisoheptadecanoyl-sn-glycerol  (cytosol)

201. anteisoheptadecanoyl-Diacylglycerol kinase, EC 2.7.1.107
   ATP + 1,2-Dianteisoheptadecanoyl-sn-glycerol => ADP + 1,2-dianteisoheptadecanoyl-sn-glycerol 3-phosphate  (cytosol)

202. isotetradecanoyl-glycerol-3-phosphate O-acyltransferase, EC 2.3.1.15
   Glycerol-3-phosphate + fa1coa => CoA + 1-isotetradecanoyl-sn-glycerol 3-phosphate  (cytosol)

203. isotetradecanoyl-1-acylglycerol-3-phosphate O-acyltransferase, EC 2.3.1.51
   fa1coa + 1-isotetradecanoyl-sn-glycerol 3-phosphate => CoA + 1,2-diisotetradecanoyl-sn-glycerol 3-phosphate  (cytosol)

204. isotetradecanoyl-phosphatidic acid phosphatase, EC 3.1.3.4
   H2O + 1,2-diisotetradecanoyl-sn-glycerol 3-phosphate => Phosphate + H+ + 1,2-Diisotetradecanoyl-sn-glycerol  (cytosol)

205. isotetradecanoyl-Diacylglycerol kinase, EC 2.7.1.107
   ATP + 1,2-Diisotetradecanoyl-sn-glycerol => ADP + 1,2-diisotetradecanoyl-sn-glycerol 3-phosphate  (cytosol)

206. isopentadecanoyl-glycerol-3-phosphate O-acyltransferase, EC 2.3.1.15
   Glycerol-3-phosphate + fa3coa => CoA + 1-isopentadecanoyl-sn-glycerol 3-phosphate  (cytosol)

207. isopentadecanoyl-1-acylglycerol-3-phosphate O-acyltransferase, EC 2.3.1.51
   fa3coa + 1-isopentadecanoyl-sn-glycerol 3-phosphate => CoA + 1,2-diisopentadecanoyl-sn-glycerol 3-phosphate  (cytosol)

208. isopentadecanoyl-phosphatidic acid phosphatase, EC 3.1.3.4
   H2O + 1,2-diisopentadecanoyl-sn-glycerol 3-phosphate => Phosphate + H+ + 1,2-Diisopentadecanoyl-sn-glycerol  (cytosol)

209. isopentadecanoyl-Diacylglycerol kinase, EC 2.7.1.107
   ATP + 1,2-Diisopentadecanoyl-sn-glycerol => ADP + 1,2-diisopentadecanoyl-sn-glycerol 3-phosphate  (cytosol)

210. anteisopentadecanoyl-glycerol-3-phosphate O-acyltransferase, EC 2.3.1.15
   Glycerol-3-phosphate + fa4coa => CoA + 1-anteisopentadecanoyl-sn-glycerol 3-phosphate  (cytosol)

211. anteisopentadecanoyl-1-acylglycerol-3-phosphate O-acyltransferase, EC 2.3.1.51
   fa4coa + 1-anteisopentadecanoyl-sn-glycerol 3-phosphate => CoA + 1,2-dianteisopentadecanoyl-sn-glycerol 3-phosphate  (cytosol)

212. anteisopentadecanoyl-phosphatidic acid phosphatase, EC 3.1.3.4
   H2O + 1,2-dianteisopentadecanoyl-sn-glycerol 3-phosphate => Phosphate + H+ + 1,2-Dianteisopentadecanoyl-sn-glycerol  (cytosol)

213. anteisopentadecanoyl-Diacylglycerol kinase, EC 2.7.1.107
   ATP + 1,2-Dianteisopentadecanoyl-sn-glycerol => ADP + 1,2-dianteisopentadecanoyl-sn-glycerol 3-phosphate  (cytosol)

214. isohexadecanoyl-glycerol-3-phosphate O-acyltransferase, EC 2.3.1.15
   Glycerol-3-phosphate + fa6coa => CoA + 1-isohexadecanoyl-sn-glycerol 3-phosphate  (cytosol)

215. isohexadecanoyl-1-acylglycerol-3-phosphate O-acyltransferase, EC 2.3.1.51
   fa6coa + 1-isohexadecanoyl-sn-glycerol 3-phosphate => CoA + 1,2-diisohexadecanoyl-sn-glycerol 3-phosphate  (cytosol)

216. isohexadecanoyl-phosphatidic acid phosphatase, EC 3.1.3.4
   H2O + 1,2-diisohexadecanoyl-sn-glycerol 3-phosphate => Phosphate + H+ + 1,2-Diisohexadecanoyl-sn-glycerol  (cytosol)

217. isohexadecanoyl-Diacylglycerol kinase, EC 2.7.1.107
   ATP + 1,2-Diisohexadecanoyl-sn-glycerol => ADP + 1,2-diisohexadecanoyl-sn-glycerol 3-phosphate  (cytosol)

218. fatty-acid-CoA ligase (octadecanoate transport via vectoral Co-A coupling), EC 6.2.1.3
   ATP + CoA + H+ + ocdca => PPi + AMP + strcoa  (cytosol)

219. stearoyl-1-acylglycerol-3-phosphate O-acyltransferase, EC 2.3.1.51
   strcoa + 1-octadecanoyl-sn-glycerol 3-phosphate => CoA + 1,2-dioctadecanoyl-sn-glycerol 3-phosphate  (cytosol)

220. fatty-acid-CoA ligase (hexadecenoate transport via vectoral Co-A coupling), EC 6.2.1.3
   ATP + CoA + H+ + hexadecenoate => PPi + AMP + Hexadecenoyl-CoA  (cytosol)

221. myristoyl-1-acylglycerol-3-phosphate O-acyltransferase, EC 2.3.1.51
   Myristoyl-CoA + 1-tetradecanoyl-sn-glycerol 3-phosphate => CoA + 1,2-ditetradecanoyl-sn-glycerol 3-phosphate  (cytosol)

222. Phosphatidate phosphatase (n-C14:0), EC 3.1.3.4
   H2O + 1,2-ditetradecanoyl-sn-glycerol 3-phosphate => Phosphate + H+ + 1,2-Diacyl-sn-glycerol ditetradecanoyl  (cytosol)

223. diacylglycerol kinase (n-C14:0), EC 2.7.1.107
   ATP + 1,2-Diacyl-sn-glycerol ditetradecanoyl => ADP + 1,2-ditetradecanoyl-sn-glycerol 3-phosphate  (cytosol)

224. fatty-acid-CoA ligase (octadecenoate transport via vectoral Co-A coupling), EC 6.2.1.3
   ATP + CoA + H+ + octadecenoate => PPi + AMP + Octadecenoyl-CoA  (cytosol)

225. Lysophospholipase L1 (2-acylglycerophosphotidate, n-C14:1) (periplasm), EC 3.1.1.5
   H2O + 1-tetradec-7-enoyl-sn-glycerol 3-phosphate => H+ + Glycerol-3-phosphate + tetradecenoate  (cytosol)

226. fatty-acid-CoA ligase (tetradecenoate transport via vectoral Co-A coupling), EC 6.2.1.3
   ATP + CoA + H+ + tetradecenoate => PPi + AMP + Tetradecenoyl-CoA  (cytosol)

227. Phosphatidate phosphatase (n-C18:1), EC 3.1.3.4
   H2O + 1,2-dioctadec-11-enoyl-sn-glycerol 3-phosphate => Phosphate + H+ + 1,2-Diacyl-sn-glycerol dioctadec-11-enoyl  (cytosol)

228. diacylglycerol kinase (n-C18:1), EC 2.7.1.107
   ATP + 1,2-Diacyl-sn-glycerol dioctadec-11-enoyl => ADP + 1,2-dioctadec-11-enoyl-sn-glycerol 3-phosphate  (cytosol)

229. Phosphatidate phosphatase (n-C14:1), EC 3.1.3.4
   H2O + 1,2-ditetradec-7-enoyl-sn-glycerol 3-phosphate => Phosphate + H+ + 1,2-Diacyl-sn-glycerol ditetradec-7-enoyl  (cytosol)

230. diacylglycerol kinase (n-C14:1), EC 2.7.1.107
   ATP + 1,2-Diacyl-sn-glycerol ditetradec-7-enoyl => ADP + 1,2-ditetradec-7-enoyl-sn-glycerol 3-phosphate  (cytosol)

231. 1-tetradecanoyl-sn-glycerol 3-phosphate O-acyltransferase (n-C12:0), EC 2.3.1.51
   Dodecanoyl-ACP + 1-dodecanoyl-sn-glycerol 3-phosphate => ACP + 1,2-didodecanoyl-sn-glycerol 3-phosphate  (cytosol)

232. Phosphatidate phosphatase (n-C12:0), EC 3.1.3.4
   H2O + 1,2-didodecanoyl-sn-glycerol 3-phosphate => Phosphate + H+ + 1,2-Diacyl-sn-glycerol didodecanoyl  (cytosol)

233. diacylglycerol kinase (n-C12:0), EC 2.7.1.107
   ATP + 1,2-Diacyl-sn-glycerol didodecanoyl => ADP + 1,2-didodecanoyl-sn-glycerol 3-phosphate  (cytosol)

234. Lysophospholipase L1 (2-acylglycerophosphotidate, n-C12:0) (periplasm), EC 3.1.1.5
   H2O + 1-dodecanoyl-sn-glycerol 3-phosphate => H+ + Glycerol-3-phosphate + ddca  (cytosol)

235. fatty-acid-CoA ligase (dodecanoate transport via vectoral Co-A coupling), EC 6.2.1.3
   ATP + CoA + H+ + ddca => PPi + AMP + Lauroyl-CoA  (cytosol)

236. Glycerone phosphate phosphohydrolase (alkaline optimum), EC 3.1.3.1
   H2O + Glycerone-phosphate => Phosphate + H+ + Glycerone  (cytosol)

237. Dethiobiotin:sulfur sulfurtransferase, EC 2.8.1.6
   2 S + Dethiobiotin => BIOT + H2S  (cytosol)

238. Biotin:apo-[acetyl-CoA:carbondioxide ligase (ADP-forming)] ligase, EC 6.3.4.15
   ATP + H+ + BIOT + Apo-[acetyl-CoA carboxylase] => PPi + AMP + Holo-[acetyl-CoA carboxylase]  (cytosol)

239. D-Galactose:NAD+ 1-oxidoreductase, EC 1.1.1.21
   NADH + Dulcose => NAD + 3 H+ + Galactose  (cytosol)

240. D-Galactose:oxygen 6-oxidoreductase, EC 1.1.3.9
   O2 + Galactose => H2O2 + D-galacto-Hexodialdose  (cytosol)

241. aldose-1-epimerase, EC 5.1.3.3
   beta D-Galactose <=> Galactose  (cytosol)

242. D-Galactose:NADP+ 1-oxidoreductase, EC 1.1.1.21
   NADPH + Dulcose => NADP + 3 H+ + Galactose  (cytosol)

243. 2-Methylpropanoyl-CoA CoA-carbonylmutase, EC 5.4.99.13
   Isobutyryl-CoA <=> Butyryl-CoA  (cytosol)

244. sn-Glycero-3-phospho-1-inositol glycerophosphohydrolase, EC 3.1.4.44, 3.1.4.46
   H2O + sn-glycero-3-Phospho-1-inositol => Glycerol-3-phosphate + L-Inositol  (cytosol)

245. 5-Methyltetrahyfrofolate:(acceptor) oxidoreductase, EC 1.5.1.20, 1.7.99.5
   5-10-Methylenetetrahydrofolate + FADH2 <=> FAD + 5-Methyltetrahydrofolate  (cytosol)

246. Phenol sulfate sulfohydrolase, EC 3.1.6.1
   H2O + Arylsulfate => Sulfate + H+ + Phenol  (cytosol)

247. Sulfate adenyltransferase, EC 2.7.7.4
   H2O + ATP + GTP + Sulfate => Phosphate + PPi + GDP + APS  (cytosol)

248. S-(5-deoxy-D-ribos-5-yl)-L-homocysteine homocysteine-lyase, EC 4.4.1.21
   H2O + S-Ribosylhomocysteine => D-Ribose + Homocysteine  (cytosol)

249. citrate hydro-lyase, EC 4.2.1.3
   Citrate <=> Isocitrate  (cytosol)

250. ATP:cellobiose 6-phosphotransferase, EC 2.7.1.85
   ATP + CELB => ADP + cellobiose 6-phoshate  (cytosol)

251. Lactose 6-phosphate galactohydrolase, EC 3.2.1.23
   H2O + Lactose-6-phosphate => Phosphate + H+ + LACT  (cytosol)

252. Lactose galactohydrolase, EC 3.2.1.108, 3.2.1.23
   H2O + LACT => D-Glucose + Galactose  (cytosol)

253. Amylomaltase (maltohexaose), EC 2.4.1.25
   Maltose + Maltohexaose <=> D-Glucose + Maltoheptaose  (cytosol)

254. Glucokinase, EC 2.7.1.2
   ATP + D-Glucose => ADP + beta-D-Glucose 6-phosphate  (cytosol)

255. beta-glucosidase (methyl-alpha-D-glucoside), EC 3.2.1.21
   H2O + alpha-Methyl-D-glucoside <=> D-Glucose + Methanol  (cytosol)

256. beta-glucosidase, EC 3.2.1.21
   H2O + beta-Methylglucoside <=> D-Glucose + Methanol  (cytosol)

257. Hydorogen-peroxide:hydrogen-peroxide oxidoreductase, EC 1.11.1.6, 1.11.1.7
   H2O2 + Methanol => 2 H2O + Formaldehyde  (cytosol)

258. Protein-L-glutamate-O4-methyl-ester acylhydrolase, EC 3.1.1.61
   H2O + Protein glutamate methyl ester <=> H+ + Methanol + Protein glutamate  (cytosol)

259. S-Adenosyl-L-methionine:protein-L-glutamate O-methyltransferase, EC 2.1.1.80
   S-Adenosyl-L-methionine + Protein glutamate => S-Adenosyl-homocysteine + Protein glutamate methyl ester  (cytosol)

260. N-Acyl-O-acetylneuraminate O-acetylesterase, EC 3.1.1.53
   H2O + N-Acetyl-O-acetylneuraminate => Acetate + H+ + Neu5Ac  (cytosol)

261. 3-Hydroxy-2-methylpropanoate:NAD+ oxidoreductase, EC 1.1.1.31, 1.1.1.35
   NADH + H+ + 3-Oxo-2-methylpropanoate => NAD + 3-Hydroxyisobutyrate  (cytosol)

262. succinyl-CoA:3-hydroxy-3-methylglutarate CoA-transferase, EC 2.8.3.13
   Succinyl-CoA + Meglutol <=> Succinate + HMG-CoA  (cytosol)

263. Pyrimidine-5'-nucleotide phosphoribo(deoxyribo)hydrolase, EC 3.2.2.10
   H2O + Pyrimidine 5'-nucleotide => 3 H+ + ribose-5-phosphate + Pyrimidine  (cytosol)

264. Pyrimidine-nucleoside:orthophosphate alpha-D-ribosyltransferase, EC 2.4.2.2
   Phosphate + N-D-Ribosylpyrimidine <=> Pyrimidine + Ribose 1-phosphate  (cytosol)

265. Purine nucleoside:orthophosphate ribosyltransferase, EC 2.4.2.1
   Phosphate + H+ + Nebularine <=> Purine + Ribose 1-phosphate  (cytosol)

266. ATP:streptomycin 3''-adenylyltransferase, EC 2.7.7.47
   ATP + Streptomycin => PPi + 3''-Adenylylstreptomycin  (cytosol)

267. Shikimate:NADP+ 5-oxidoreductase, EC 1.1.1.25
   NADPH + H+ + 5-Dehydroshikimate => NADP + Shikimate  (cytosol)

268. Lactaldehyde:NAD+ 1-oxidoreductase, EC 1.1.1.21
   NADH + H+ + 2-Oxopropanal => NAD + Lactaldehyde  (cytosol)

269. Propane-1,2-diol:NAD+ 1-oxidoreductase, EC 1.1.1.21
   NADPH + H+ + Lactaldehyde => NADP + 1,2-Propanediol  (cytosol)

270. Glutaryl-CoA:dihydrolipoamide S-succinyltransferase, EC 2.3.1.61
   Glutaryl-CoA + Dihydrolipoamide <=> CoA + S-Glutaryldihydrolipoamide  (cytosol)

271. Hydorogen-peroxide:hydrogen-peroxide oxidoreductase, EC 1.11.1.6
   3 O2 + 2 3-Hydroxyanthranilate => 3 H2O2 + Cinnavalininate  (cytosol)

272. 2-Acyl-sn-glycero-3-phosphocholine acylhydrolase, EC 3.1.1.5
   H2O + 3-Lysolecithin => Carboxylic acid + H+ + Glycerophosphocholine  (cytosol)

273. dTDPglucose 4-epimerase, EC 5.1.3.2
   dTDPglucose <=> dTDP-galactose  (cytosol)

274. 2-Acetolactate methylmutase, EC 5.4.99.3, 1.1.1.86
   2-Oxo-3-hydroxyisovalerate => ALCTT  (cytosol)

275. 3'-Ribonucleotide phosphohydrolase, EC 3.1.3.6
   H2O + 3'-Ribonucleotide => Phosphate + H+ + Ribonucleoside  (cytosol)

276. 3-Hydroxy-2-methylpropanoyl-CoA hydrolase, EC 3.1.2.4
   H2O + 3-Hydroxyisobutyryl-CoA => CoA + H+ + 3-Hydroxyisobutyrate  (cytosol)

277. Nucleoside-2',3'-cyclic-phosphate 3'-nucleotidohydrolase, EC 3.1.4.16
   H2O + 2',3'-Cyclic nucleotide => Nucleoside 3'-phosphate  (cytosol)

278. Galactosylglycerol galactohydrolase, EC 3.2.1.23
   H2O + Galactosylglycerol => Glycerol + Galactose  (cytosol)

279. (S,S)-Butane-2,3-diol:NAD+ oxidoreductase, EC 1.1.1.76
   NAD + (S,S)-2,3-Butanediol <=> NADH + H+ + (S)-Acetoin  (cytosol)

280. Digalactosylceramide galactohydrolase, EC 3.2.1.22
   H2O + Digalactosylceramide => Galactose + Cerebroside  (cytosol)

281. N-Acetylmuramoyl-Ala amidohydrolase, EC 3.5.1.28
   H2O + N-Acetylmuramoyl-Ala <=> L-Alanine + N-Acetyl-D-muramoate  (cytosol)

282. g-glutamyltransferase, EC 2.3.2.2
   L-Alanine + GSH <=> Cys-Gly + 5-L-Glutamyl-L-alanine  (cytosol)

283. N-Acetylmuramoyl-Ala amidohydrolase, EC 3.5.1.28
   H2O + N-Acetylmuramoyl-Ala <=> L-Alanine + N-Acetylmuramate  (cytosol)

284. O-Succinylbenzoyl-CoA 1,4-dihydroxy-2-naphthoate-lyase, EC 4.1.3.36
   Succinylbenzoyl-CoA => CoA + 1-4-Dihydroxy-2-naphthoate  (cytosol)

285. Trihexosylceramide N-acetylhexosaminohydrolase, EC 3.2.1.52
   H2O + Globoside => N-Acetyl-D-chondrosamine + Trihexosylceramide  (cytosol)

286. 3-Phospho-D-erythronate hydro-lyase, EC 4.2.1.11
   3-Phospho-D-erythronate <=> H2O + Phosphoenol-4-deoxy-3-tetrulosonate  (cytosol)

287. (S)-4-Amino-5-oxopentanoate:NADP+ 5-oxidoreductase, EC 1.2.1.41
   NADP + Phosphate + L-Glutamate1-semialdehyde <=> NADPH + L-Glutamyl 1-phosphate  (cytosol)

288. Glycoprotein-N-acetyl-D-glucosaminyl-phospho-D-mannose, EC 3.1.4.45
   H2O + Glycoprotein N-acetyl-D-glucosaminyl-phospho-D-mannose => N-Acetyl-D-glucosamine + Glycoprotein phospho-D-mannose  (cytosol)

289. beta-D-Galactopyranosyl-(13)-N-acetyl-D-hexosamine:phosphate, EC 2.4.1.211
   Phosphate + H+ + Lacto-N-biose <=> N-Acetyl-D-glucosamine + D-Galactose 1-phosphate  (cytosol)

290. D-galactose 1-phosphatase, EC 3.1.3.10
   H2O + D-Galactose 1-phosphate => Phosphate + H+ + Galactose  (cytosol)

291. Glycodeoxycholate amidohydrolase, EC 3.5.1.24
   H2O + Glycodeoxycholate <=> Glycine + Deoxycholate  (cytosol)

292. aminopeptidase (pro-gly), EC 3.4.11.2
   H2O + L-Prolinylglycine <=> Glycine + L-Proline  (cytosol)

293. proline oxidase, EC 1.5.1.2
   L-Proline + Ubiquinone-8 => H+ + 1-Pyrroline-5-carboxylate + Ubiquinol-8  (cytosol)

294. Taurodeoxycholate amidohydrolase, EC 3.5.1.24
   H2O + Taurodeoxycholate <=> Taurine + Deoxycholate  (cytosol)

295. 1-(1-Alkenyl)-sn-glycero-3-phosphocholine acylhydrolase, EC 3.1.1.5
   H2O + 1-Alkenylglycerophosphocholine => H+ + Glycerophosphocholine + Alkenate  (cytosol)

296. UDPgalactose:beta-D-galactosyl-1,4-N-acetyl-D-glucosamine, EC 2.4.1.87
   UDP-galactose + N-Acetyllactosamine <=> UDP + alpha-D-Galactosyl-1,3-beta-D-galactosyl-1,4-N-acetyl-D-glucosamine  (cytosol)

297. UDPgalactose:beta-D-galactosyl-beta-1,4-N-acetyl-D-glucosaminyl-, EC 2.4.1.87
   UDP-galactose + beta-D-Galactosyl-beta-1,4-N-acetyl-D-glucosaminylglycopeptide <=> UDP + alpha-D-Galactosyl-1,3-D-galactosylbeta-1,4-N-acetyglucosaminyl- glycopeptide  (cytosol)

298. ATP:L-methione S-adenosyltransferase, EC 2.5.1.6
   H2O + ATP + Selenomethionine <=> Phosphate + PPi + Se-Adenosylselenomethionine  (cytosol)

299. dTDP-6-deoxy-L-mannose:NADP+ 4-oxidoreductase, EC 1.1.1.133
   NADPH + H+ + GDP-4-oxo-L-rhamnose => NADP + GDP-L-rhamnose  (cytosol)

300. rxn03282, EC 1.1.1.1
   NAD + 5beta-Cholestane-3alpha,7alpha,26-triol <=> NADH + H+ + 3alpha,7alpha-Dihydroxy-5beta-cholestan-26-al  (cytosol)

301. Selenocystathionine Lysteine-lyase (deaminating), EC 4.4.1.1
   H2O + Selenocystathionine <=> NH3 + 2-Oxobutyrate + Selenocysteine  (cytosol)

302. Se-Adenosylselenohomocysteine hydrolase, EC 3.3.1.1
   H2O + Se-Adenosylselenohomocysteine <=> Adenosine + Selenohomocysteine  (cytosol)

303. Undecaprenyl-diphospho-N-acetylmuramoyl-(N-acetylglucosamine)-, EC 6.3.1.2
   ATP + NH3 + Undecaprenyl-diphospho-N-acetylmuramoyl--N-acetylglucosamine-L-ala-D-glu-meso-2-6-diaminopimeloyl-D-ala-D-ala => ADP + Phosphate + H+ + Undecaprenyl-diphospho-N-acetylmuramoyl-(N-acetylglucosamine)-L-alanyl-D-glutaminyl-meso-2,6-diaminopimeloyl-D-alanyl-D-alanine  (cytosol)

304. Gal-beta1->3GalNAc-beta1->4Gal-beta1->4Glc-beta1->1'Cer, EC 3.2.1.23
   H2O + GA1 => Galactose + GA2  (cytosol)

305. beta-D-Galactosyl-1,4-beta-D-glucosylceramide, EC 3.2.1.52
   H2O + GA2 => N-Acetyl-D-chondrosamine + LacCer  (cytosol)

306. Acylneuraminyl hydrolase, EC 3.2.1.18
   H2O + GQ1 => Neu5Ac + GT1b  (cytosol)

307. rxn03467, EC 3.2.1.18
   H2O + GT1b => Neu5Ac + GD1b  (cytosol)

308. rxn03548, EC 1.1.1.1
   trans-3-Chloro-2-propene-1-ol => 2 H+ + 3-Chloroallyl aldehyde  (cytosol)

309. rxn03549, EC 1.1.1.1
   cis-3-Chloro-2-propene-1-ol => 2 H+ + 3-Chloroallyl aldehyde  (cytosol)

310. trans-hexaprenyltranstransferase, EC 2.5.1.30
   Isopentenyldiphosphate + all-trans-Hexaprenyl diphosphate => PPi + all-trans-Heptaprenyl diphosphate  (cytosol)

311. rxn12008, EC 2.5.1.-
   Isopentenyldiphosphate + all-trans-Heptaprenyl diphosphate => PPi + Farnesylfarnesylgeraniol  (cytosol)

312. (E)-octaprenyl-diphosphate:isopentenyl-diphosphate, EC 2.5.1.11
   Isopentenyldiphosphate + Farnesylfarnesylgeraniol => PPi + Solanesyl diphosphate  (cytosol)

313. (E)-nonaprenyl-diphosphate:isopentenyl-diphosphatenonaprenyltranstransferase, EC 2.5.1.-
   Isopentenyldiphosphate + Solanesyl diphosphate => PPi + all trans Decaprenyl diphosphate  (cytosol)

314. di-trans,poly-cis-decaprenyl-diphosphate:isopentenyl-diphosphate, EC 2.5.1.31
   Isopentenyldiphosphate + all trans Decaprenyl diphosphate => PPi + Bactoprenyl diphosphate  (cytosol)

315. murein polymerizing transglycosylase 2 (three linked units)
   Undecaprenyl-diphospho-N-acetylmuramoyl--N-acetylglucosamine-L-ala-D-glu-meso-2-6-diaminopimeloyl-D-ala-D-ala + two linked disacharide pentapeptide murein units (uncrosslinked, middle of chain) <=> Bactoprenyl diphosphate + three linked disacharide pentapeptide murein units (uncrosslinked, middle of chain)  (cytosol)

316. murein crosslinking transpeptidase 1A:(A2pm->D-ala) (periplasm)
   three linked disacharide pentapeptide murein units (uncrosslinked, middle of chain) <=> 2 D-Alanine + three disacharide linked murein units (pentapeptide crosslinked tetrapeptide (A2pm->D-ala) tetrapeptide corsslinked tetrapeptide (A2pm->D-ala)) (middle of chain)  (cytosol)

317. murein D,D-carboxypeptidase (murein5px4p) (periplasm), EC 3.4.16.4
   H2O + two disacharide linked murein units, pentapeptide crosslinked tetrapeptide (A2pm->D-ala) (middle of chain) <=> D-Alanine + two disacharide linked murein units, tetrapeptide corsslinked tetrapeptide (A2pm->D-ala) (middle of chain)  (cytosol)

318. murein D,D-carboxypeptidase (murein5px4px4p) (periplasm), EC 3.4.16.4
   H2O + three disacharide linked murein units (pentapeptide crosslinked tetrapeptide (A2pm->D-ala) tetrapeptide corsslinked tetrapeptide (A2pm->D-ala)) (middle of chain) <=> D-Alanine + three disacharide linked murein units (tetrapeptide crosslinked tetrapeptide (A2pm->D-ala) & tetrapeptide corsslinked tetrapeptide (A2pm->D-ala)) (middle of chain)  (cytosol)

319. murein D,D-carboxypeptidase (murein5p5p) (periplasm), EC 3.4.16.4
   H2O + two linked disacharide pentapeptide murein units (uncrosslinked, middle of chain) <=> D-Alanine + two linked disacharide pentapeptide and tetrapeptide murein units (uncrosslinked, middle of chain)  (cytosol)

320. murein D,D-carboxypeptidase (murein5p4p) (periplasm), EC 3.4.16.4
   H2O + two linked disacharide pentapeptide and tetrapeptide murein units (uncrosslinked, middle of chain) <=> D-Alanine + two linked disacharide tetrapeptide murein units (uncrosslinked, middle of chain)  (cytosol)

321. murein D,D-carboxypeptidase (murein5p3p) (periplasm), EC 3.4.16.4
   H2O + two linked disacharide pentapeptide and tripeptide murein units (uncrosslinked, middle of chain) <=> D-Alanine + two linked disacharide tetrapeptide and tripeptide murein units (uncrosslinked, middle of chain)  (cytosol)

322. murein L,D-carboxypeptidase (murein4p4p) (periplasm), EC 3.4.17.13
   H2O + two linked disacharide tetrapeptide murein units (uncrosslinked, middle of chain) <=> D-Alanine + two linked disacharide tetrapeptide and tripeptide murein units (uncrosslinked, middle of chain)  (cytosol)

323. murein L,D-carboxypeptidase (murein4p3p) (periplasm), EC 3.4.17.13
   H2O + two linked disacharide tetrapeptide and tripeptide murein units (uncrosslinked, middle of chain) <=> D-Alanine + two linked disacharide tripeptide murein units (uncrosslinked, middle of chain)  (cytosol)

324. murein D,D-endopeptidase (murein5px4p) (periplasm)
   H2O + two disacharide linked murein units, pentapeptide crosslinked tetrapeptide (A2pm->D-ala) (middle of chain) <=> two linked disacharide pentapeptide and tetrapeptide murein units (uncrosslinked, middle of chain)  (cytosol)

325. nitric oxide, NAD(P)H2:oxygen oxidoreductase, EC 1.14.12.17
   NADH + 2 O2 + 2 NO => NAD + H+ + 2 Nitrate  (cytosol)

326. nitric oxide, NADPH2:oxygen oxidoreductase, EC 1.14.12.17
   NADPH + 2 O2 + 2 NO => NADP + H+ + 2 Nitrate  (cytosol)

327. S-adenosyl-L-methionine:(E)-prop-1-ene-1,2,3-tricarboxylate, EC 2.1.1.144
   S-Adenosyl-L-methionine + trans-Aconitate => S-Adenosyl-homocysteine + (E)-3-(Methoxycarbonyl)pent-2-enedioate  (cytosol)

328. L-iditol:NAD+ 2-oxidoreductase, EC 1.1.1.14
   NADH + H+ + L-Sorbose => NAD + L-Iditol  (cytosol)

329. 5'-ribonucleotide phosphohydrolase, EC 3.1.3.5
   H2O + 5'-Ribonucleotide => Phosphate + H+ + Ribonucleoside  (cytosol)

330. FACOAL140(ISO), EC 6.2.1.3
   ATP + CoA + H+ + fa1 => PPi + AMP + fa1coa  (cytosol)

331. FACOAL150(anteiso), EC 6.2.1.3
   ATP + CoA + H+ + fa4 => PPi + AMP + fa4coa  (cytosol)

332. FACOAL150(ISO), EC 6.2.1.3
   ATP + CoA + H+ + fa3 => PPi + AMP + fa3coa  (cytosol)

333. FACOAL160(ISO), EC 6.2.1.3
   ATP + CoA + H+ + fa6 => PPi + AMP + fa6coa  (cytosol)

334. FACOAL170(anteiso), EC 6.2.1.3
   ATP + CoA + H+ + fa12 => PPi + AMP + fa12coa  (cytosol)

335. FACOAL170(ISO), EC 6.2.1.3
   ATP + CoA + H+ + fa11 => PPi + AMP + fa11coa  (cytosol)

336. Chloride:hydrogen-peroxide oxidoreductase, EC 1.11.1.10
   H2O2 + 2 Cl- + 2 RH <=> 2 H2O + 2 RCl  (cytosol)

337. Dinucleotide nucleotidohydrolase, EC 3.6.1.9
   H2O + Dinucleotide => 2 Mononucleotide  (cytosol)

338. rxn05778, EC 1.4.1.1, 1.4.1.2, 1.4.1.3, 1.4.1.4, 1.4.1.5, 1.4.1.7, 1.4.1.8, 1.4.1.9, 1.4.1.10, 1.4.1.12, 1.4.1.15, 1.4.1.19, 1.4.1.20
   NADH + NH3 + 2-Oxo acid => H2O + NAD + alpha-Amino acid  (cytosol)

339. rxn05779, EC 1.4.1.1, 1.4.1.2, 1.4.1.3, 1.4.1.4, 1.4.1.5, 1.4.1.7, 1.4.1.8, 1.4.1.9, 1.4.1.10, 1.4.1.12, 1.4.1.15, 1.4.1.19, 1.4.1.20
   NADPH + NH3 + 2-Oxo acid => H2O + NADP + alpha-Amino acid  (cytosol)

340. 3-Acylpyruvate acylhydrolase, EC 3.7.1.5
   H2O + 3-Acylpyruvate => Pyruvate + Carboxylic acid + H+  (cytosol)

341. Secondary_alcohol:NAD+ oxidoreductase, EC 1.1.1.1
   NADH + H+ + Ketone => NAD + Secondary alcohol  (cytosol)

342. Orthophosphoric-monoester phosphohydrolase (alkaline optimum), EC 3.1.3.1, 3.1.3.2
   H2O + Phosphate monoester => Phosphate + Alcohol + H+  (cytosol)

343. Dethiobiotin:sulfur sulfurtransferase, EC 2.8.1.6
   2 S-Adenosyl-L-methionine + S + Dethiobiotin => 2 L-Methionine + BIOT + 2 5'-Deoxyadenosine  (cytosol)

344. L-Histidinal:NAD+ oxidoreductase, EC 1.1.1.23
   2 NADH + H+ + L-Histidine => H2O + 2 NAD + L-Histidinal  (cytosol)

345. 2-Lysophosphatidylcholine acylhydrolase, EC 3.1.1.5
   2 H2O + Lecithin => 2 Carboxylic acid + 2 H+ + Glycerophosphocholine  (cytosol)

346. 2,3-Dimethylmalate pyruvate-lyase, EC 4.1.3.32
   (2R,3S)-2,3-Dimethylmalate => Pyruvate + Propionate  (cytosol)

347. triacylglycerol acylhydrolase, EC 3.1.1.3, 3.1.1.34, 3.1.1.79
   H2O + Triglyceride => Carboxylic acid + H+ + 1,2-Diacyl-sn-glycerol  (cytosol)

348. 1,2-Diacyl-sn-glycerol acylhydrolase, EC 3.1.1.3
   H2O + 1,2-Diacyl-sn-glycerol => Carboxylic acid + H+ + 2-Glyceride  (cytosol)

349. acyl-[acyl-carrier-protein]:NAD+ oxidoreductase, EC 1.3.1.9
   NADH + H+ + trans-2,3-Dehydroacyl-[acyl-carrier protein] => NAD + Acyl-[acyl-carrier protein]  (cytosol)

350. NADH:ubiquinone oxidoreductase, EC 1.6.5.3
   NADH + H+ + Q => NAD + QH2  (cytosol)

351. UDP-N-acetyl-D-glucosamine:phosphatidylinositol, EC 2.4.1.198
   UDP-N-acetylglucosamine + 1-Phosphatidyl-myo-inositol <=> UDP + N-Acetyl-D-glucosaminylphosphatidylinositol  (cytosol)

352. Hydorogen-peroxide:hydrogen-peroxide oxidoreductase, EC 1.11.1.6
   2 O2 + 2 3-Hydroxyanthranilate => 2 H2O2 + 2 H+ + Cinnavalininate  (cytosol)

353. UDPgalactose:beta-D-galactosyl-1,4-N-acetyl-D-glucosaminide, EC 2.4.1.87
   UDP-galactose + beta-D-Galactosyl-1,4-N-acetyl-D-glucosaminyl-R <=> UDP + alpha-D-Galactosyl-1,3-beta-D-galactosyl-1,4-N-acetyl-D- glucosaminyl-R  (cytosol)

354. rxn06285, EC 2.1.1.72
   S-Adenosyl-L-methionine + DNA adenine => S-Adenosyl-homocysteine + H+ + DNA 6-methylaminopurine  (cytosol)

355. S-Adenosyl-L-methionine:DNA-cytosine N-methyltransferase, EC 2.1.1.113
   S-Adenosyl-L-methionine + DNA cytosine => S-Adenosyl-homocysteine + H+ + DNA N4-methylcytosine  (cytosol)